Inositol phosphate metabolism in Blautia wexlerae DSM 19850
Subsystem of 1121115.15 (emmamglass/ProbioticsAndWomensHealth), a genome-scale metabolic model of Blautia wexlerae DSM 19850. It holds 4 reactions and 4 genes.
The model file names no subsystems; reactions are grouped by the subsystem or pathway that their identifiers have in BiGG, VMH, KEGG or MetaCyc, so a group may be only a fragment of its pathway.
The model names genes by KEGG entries, such as cct:CC1_06700. These are probably homologs, not this organism's own genes.

1. 1D-myo-Inositol 1-phosphate phosphohydrolase (rxn30897_c), EC 3.1.3.25
   Inositol 1-phosphate + H2O => L-Inositol + Phosphate  (cytosol)
   Genes: cct:CC1_06700

2. 1D-myo-Inositol 4-phosphate phosphohydrolase (rxn28169_c), EC 3.1.3.25
   Inositol 4-phosphate + H2O => Phosphate + L-Inositol  (cytosol)
   Genes: cct:CC1_06700

3. scyllo-inositol:NADP+ oxidoreductase (rxn16801_c), EC 1.1.1.-, 1.1.1.371
   scyllo-Inositol + NADP <=> 2-Inosose + NADPH + H+  (cytosol)
   Genes: bson:S101395_04022 or ess:ATZ33_01140

4. D-Chiro-Inositol:Nad+ Oxidoreductase (rxn16798_c), EC 1.1.1.18, 1.1.1.369
   (+)-chiro-inositol + NAD <=> (2R,3R,4S,5S,6R)-2,3,4,5,6-pentahydroxycyclohexanone + NADH + H+  (cytosol)
   Genes: rub:GBA63_18075

Genes: cct:CC1_06700, bson:S101395_04022, ess:ATZ33_01140, rub:GBA63_18075